Glycolysis / Gluconeogenesis in Bacillus subtilis subsp. subtilis str. 168
Subsystem of NaL1_transposed_filled_constrained (YahyaFarooqi/AntiGEM), a genome-scale metabolic model of Bacillus subtilis subsp. subtilis str. 168. It holds 10 reactions and 14 genes.
The model file names no subsystems; reactions are grouped by the subsystem or pathway that their identifiers have in BiGG, VMH, KEGG or MetaCyc, so a group may be only a fragment of its pathway.

- D-Glucose 6-phosphate -> D-Fructose 6-phosphate in the cytosol. Glucose-6-phosphate isomerase (EC 5.3.1.9), encoded by pgi.
- ATP + D-Fructose 6-phosphate -> ADP + D-Fructose 1,6-bisphosphate + H+ in the cytosol. Phosphofructokinase (EC 2.7.1.11), encoded by pfkA.
- D-Fructose 1,6-bisphosphate -> Dihydroxyacetone phosphate + Glyceraldehyde 3-phosphate in the cytosol. Fructose-bisphosphate aldolase (EC 4.1.2.13), encoded by iolJ or fbaA.
- Dihydroxyacetone phosphate -> Glyceraldehyde 3-phosphate in the cytosol. Triose-phosphate isomerase (EC 5.3.1.1), encoded by tpiA.
- Glyceraldehyde 3-phosphate + Nicotinamide adenine dinucleotide + Phosphate -> 3-Phospho-D-glyceroyl phosphate + H+ + Nicotinamide adenine dinucleotide - reduced in the cytosol. Glyceraldehyde-3-phosphate dehydrogenase (EC 1.2.1.12, 1.2.1.59), encoded by gapA.
- 3-Phospho-D-glyceroyl phosphate + ADP -> 3-Phospho-D-glycerate + ATP in the cytosol. Phosphoglycerate kinase (EC 2.7.2.3), encoded by pgk.
- 3-Phospho-D-glycerate -> D-Glycerate 2-phosphate in the cytosol. Phosphoglycerate mutase (EC 5.4.2.1, 5.4.2.11, 5.4.2.12), encoded by pgm.
- D-Glycerate 2-phosphate -> H2O + Phosphoenolpyruvate in the cytosol. Enolase (EC 4.2.1.11), encoded by eno.
- ADP + H+ + Phosphoenolpyruvate -> ATP + Pyruvate in the cytosol. Pyruvate kinase (EC 2.7.1.40), encoded by pyk.
- Coenzyme A + Nicotinamide adenine dinucleotide + Pyruvate -> Acetyl-CoA + CO2 + Nicotinamide adenine dinucleotide - reduced in the cytosol. Pyruvate dehydrogenase (EC 1.8.1.4, 1.2.1.51, 1.2.4.1, 2.3.1.12), encoded by pdhA and pdhB and pdhC and pdhD.